1674146.69 (emmamglass/ProbioticsAndWomensHealth): Terpenoid backbone biosynthesis
Organism: Borreliella mayonii
12 reactions and 8 genes.
The model file names no subsystems; reactions are grouped by the subsystem or pathway that their identifiers have in BiGG, VMH, KEGG or MetaCyc, so a group may be only a fragment of its pathway.
The model names genes by KEGG entries, such as azz:DEW08_08080. These are probably homologs, not this organism's own genes.

reaction | equation | compartment | EC | gene rule | PMID
rxn32619_c: (E)-4-hydroxy-3-methylbut-2-en-1-yl-diphosphate:oxidized ferredoxin | 2-C-methyl-D-erythritol2-4-cyclodiphosphate + 2 Reducedferredoxin + 2 H+ <-> 1-Hydroxy-2-methyl-2-butenyl 4-diphosphate + 2 Oxidizedferredoxin + H2O | cytosol | 1.17.7.1 | azz:DEW08_08080 | -
rxn26481_c: (E)-4-hydroxy-3-methylbut-2-en-1-yl diphosphate reductase | NADH + H+ + 1-Hydroxy-2-methyl-2-butenyl 4-diphosphate -> H2O + NAD + DMAPP | cytosol | 1.17.1.2 | sth:STH1670 | -
rxn19936_c: Isopentenylpyrophosphate Isomerase | Isopentenyldiphosphate <-> DMAPP | cytosol | 5.3.3.2 | bmay:A7X70_03445 | -
rxn01213_c: Dimethylallyl-diphosphate:isopentenyl-diphosphate | Isopentenyldiphosphate + DMAPP -> Geranyldiphosphate + PPi + H+ | cytosol | 2.5.1.1 | - | -
rxn01466_c: Geranyl-diphosphate:isopentenyl-diphosphate geranyltrans-transferase | Isopentenyldiphosphate + Geranyldiphosphate -> PPi + H+ + Farnesyldiphosphate | cytosol | 2.5.1.10 | - | -
rxn09037_c: (2E,6E)-Farnesyl-Diphosphate:Isopentenyl-Diphosphate Farnesyltranstransferase (Adding 5 Isopentenyl Units) | Farnesyldiphosphate + 5 Isopentenyldiphosphate -> Farnesylfarnesylgeraniol + 5 PPi + 5 H+ | cytosol | 2.5.1.90 | bmay:A7X70_01560 | -
rxn19956_c: (E)-4-hydroxy-3-methylbut-2-en-1-yl diphosphate reductase | NADPH + H+ + 1-Hydroxy-2-methyl-2-butenyl 4-diphosphate -> H2O + NADP + Isopentenyldiphosphate | cytosol | 1.17.1.2 | sth:STH1670 | -
rxn32376_c: Di-Trans,Poly-Cis-Decaprenyl-Diphosphate:Isopentenyl-Diphosphate | 7 Isopentenyldiphosphate + trans,trans,cis-Geranylgeranyl diphosphate -> 7 PPi + 7 H+ + Bactoprenyl diphosphate | cytosol | 2.5.1.31 | bmay:A7X70_00595 | -
rxn37685_c: Hydroxymethylglutaryl-Coa Reductase | Mevalonic acid + 2 NAD + CoA <-> HMG-CoA + 2 NADH + 2 H+ | cytosol | 1.1.1.88 | bmay:A7X70_03450 | -
rxn01607_c: ATP:(R)-mevalonate 5-phosphotransferase | ATP + Mevalonic acid <-> 5-phosphomevalonate + ADP + H+ | cytosol | 2.7.1.36 | - | -
rxn20592_c: Atp:(R)-5-Phosphomevalonate Phosphotransferase | 5-phosphomevalonate + ATP + H+ <-> ADP + 5-diphosphomevalonate | cytosol | 2.7.4.2 | bmay:A7X70_03460 | -
rxn00829_c: Atp:(R)-5-Diphosphomevalonate Carboxy-Lyase (Adding Atp; Isopentenyl-Diphosphate-Forming) | 5-diphosphomevalonate + ATP -> Isopentenyldiphosphate + ADP + Phosphate + CO2 | cytosol | 4.1.1.33 | bmay:A7X70_03455 | -